One subsystem of Generic genome-scale metabolic model of Homo sapiens (QuantitativeBiology/ai-hackathon-humangem), a genome-scale metabolic model of Homo sapiens: 4018 reactions and 538 genes (part 17 of 24).

2569. Diphopshate Transporter, Mitochondrial
   PPi [cytosol] ⇌ PPi [mitochondria]
   MetaNetX MNXR103112
   Note: added during gap-filling.

2570. Transport of Ubiquinol into Lymph
   ubiquinol [cytosol] ⇌ ubiquinol [extracellular]
   Evidence: PMID 17482886
   MetaNetX MNXR103390

2571. Secretion of Sulfocysteine into Extracellular Space
   S-Sulfo-L-Cysteine [cytosol] ⇌ S-Sulfo-L-Cysteine [extracellular]
   Evidence: PMID 2621485
   MetaNetX MNXR104356

2572. Transport of Ubiquinol into Cytosol
   ubiquinol [mitochondria] ⇌ ubiquinol [cytosol]
   MetaNetX MNXR103390

2573. Transport of Ubiquinone into Mitochondria
   ubiquinone [cytosol] ⇌ ubiquinone [mitochondria]
   MetaNetX MNXR97066

2574. Transport of 3- (4-Hydroxyphenyl)Pyruvate
   4-hydroxyphenylpyruvate [extracellular] ⇌ 4-hydroxyphenylpyruvate [cytosol]
   MetaNetX MNXR94846

2575. transport of 4-hydroxyphenylpyruvate (cytosol to mitochondria)
   4-hydroxyphenylpyruvate [cytosol] + H+ [cytosol] ⇌ 4-hydroxyphenylpyruvate [mitochondria] + H+ [mitochondria]
   MetaNetX MNXR94845

2576. Transport of 3-Methyl-2-Oxobutanoate
   3-methyl-2-oxobutyrate [extracellular] ⇌ 3-methyl-2-oxobutyrate [cytosol]
   MetaNetX MNXR94924

2577. 3-Methyl-2-Oxobutanoate Mitochondrial Transport via Proton Symport
   3-methyl-2-oxobutyrate [cytosol] + H+ [cytosol] → 3-methyl-2-oxobutyrate [mitochondria] + H+ [mitochondria]
   Evidence: PMID 8428987
   MetaNetX MNXR94923

2578. transport of 3-methyl-2-oxobutyrate (cytosol to mitochondria)
   3-methyl-2-oxobutyrate [cytosol] ⇌ 3-methyl-2-oxobutyrate [mitochondria]
   MetaNetX MNXR94924

2579. Transport of 3-Methyl-2-Oxopentanoate
   2-oxo-3-methylvalerate [extracellular] ⇌ 2-oxo-3-methylvalerate [cytosol]
   MetaNetX MNXR198589

2580. transport of 2-oxo-3-methylvalerate (cytosol to mitochondria)
   2-oxo-3-methylvalerate [cytosol] + H+ [cytosol] → 2-oxo-3-methylvalerate [mitochondria] + H+ [mitochondria]
   MetaNetX MNXR94927

2581. Transport of 4-Methyl-2-Oxopentanoate
   4-methyl-2-oxopentanoate [extracellular] ⇌ 4-methyl-2-oxopentanoate [cytosol]
   MetaNetX MNXR95035

2582. transport of 4-methyl-2-oxopentanoate (cytosol to mitochondria)
   4-methyl-2-oxopentanoate [cytosol] + H+ [cytosol] → 4-methyl-2-oxopentanoate [mitochondria] + H+ [mitochondria]
   MetaNetX MNXR95034

2583. Transport of 5-S-Methyl-5-Thioadenosine
   5-methylthioadenosine [extracellular] ⇌ 5-methylthioadenosine [cytosol]
   MetaNetX MNXR190474

2584. Transport of 5-Oxoprolinate
   5-oxoproline [extracellular] + 2 Na+ [extracellular] ⇌ 5-oxoproline [cytosol] + 2 Na+ [cytosol]
   Rhea 72971; MetaNetX MNXR142619

2585. Transport of S-Adenosyl-L-Homocysteine
   SAH [extracellular] ⇌ SAH [cytosol]
   MetaNetX MNXR190623

2586. Transport of 5-Amino-1- (5-Phospho-D-Ribosyl)Imidazole-4-Carboxamide, EC 1.1.1.44
   AICAR [extracellular] ⇌ AICAR [cytosol]
   MetaNetX MNXR95641

2587. Transport of Anthranilate
   anthranilate [extracellular] ⇌ anthranilate [cytosol]
   MetaNetX MNXR95845

2588. Transport of N-Carbamoyl-L-Aspartate
   N-carbamoyl-L-aspartate [extracellular] ⇌ N-carbamoyl-L-aspartate [cytosol]
   MetaNetX MNXR96462

2589. transport of GSH (cytosol to peroxisome)
   GSH [cytosol] → GSH [peroxisome]
   Rhea 74819; MetaNetX MNXR100449

2590. transport of SAM (cytosol to mitochondria)
   SAM [cytosol] → SAM [mitochondria]
   Genes: SLC25A26
   Evidence: PMID 14674884
   MetaNetX MNXR198603

2591. transport of NADPH (cytosol to lysosome)
   NADPH [cytosol] → NADPH [lysosome]
   MetaNetX MNXR101894

2592. transport of NADPH (cytosol to nucleus)
   NADPH [cytosol] ⇌ NADPH [nucleus]
   MetaNetX MNXR101894

2593. transport of ADP (cytosol to lysosome)
   ADP [cytosol] → ADP [lysosome]
   Rhea 75783; MetaNetX MNXR95484

2594. transport of FAD (cytosol to mitochondria)
   FAD [cytosol] → FAD [mitochondria]
   Genes: SLC25A32
   Evidence: PMID 32166001
   Rhea 76535; MetaNetX MNXR153497

2595. Transport of Glyceraldehyde
   glyceraldehyde [extracellular] + Na+ [extracellular] ⇌ glyceraldehyde [cytosol] + Na+ [cytosol]

2596. transport of XTP (cytosol to extracellular)
   XTP [cytosol] ⇌ XTP [extracellular]
   MetaNetX MNXR205711

2597. transport of itaconate (cytosol to mitochondria)
   itaconate [cytosol] ⇌ itaconate [mitochondria]
   MetaNetX MNXR156866

2598. transport of itaconate (cytosol to extracellular)
   itaconate [cytosol] ⇌ itaconate [extracellular]
   MetaNetX MNXR156866

2599. transport of estriol (cytosol to extracellular)
   estriol [cytosol] ⇌ estriol [extracellular]
   MetaNetX MNXR97958

2600. transport of D-arginine (cytosol to peroxisome)
   D-arginine [cytosol] ⇌ D-arginine [peroxisome]
   Genes: PXMP2
   Evidence: PMID 19352492
   MetaNetX MNXR154752
   Note: PXMP2 forms a non-selective pore in the peroxisomal membrane; Pxmp2-/- mice keep part of this permeability (PMID:19352492)

2601. transport of D-arginine (cytosol to extracellular)
   D-arginine [cytosol] ⇌ D-arginine [extracellular]
   MetaNetX MNXR154752

2602. transport of ADP-glucose (cytosol to extracellular)
   ADP-glucose [cytosol] ⇌ ADP-glucose [extracellular]
   MetaNetX MNXR179074

2603. transport of ADP-mannose (cytosol to extracellular)
   ADP-mannose [cytosol] ⇌ ADP-mannose [extracellular]
   MetaNetX MNXR156665

2604. transport of D-ribulose (cytosol to extracellular)
   D-ribulose [cytosol] ⇌ D-ribulose [extracellular]
   MetaNetX MNXR157085

2605. transport of glucose-1,6-bisphosphate (cytosol to extracellular)
   glucose-1,6-bisphosphate [cytosol] ⇌ glucose-1,6-bisphosphate [extracellular]
   MetaNetX MNXR156617

2606. transport of hyodeoxycholate (cytosol to extracellular)
   hyodeoxycholate [cytosol] ⇌ hyodeoxycholate [extracellular]
   MetaNetX MNXR156620

2607. transport of glycodeoxycholate (cytosol to extracellular)
   glycodeoxycholate [cytosol] ⇌ glycodeoxycholate [extracellular]
   Rhea 71867; MetaNetX MNXR201637

2608. transport of agmatine (cytosol to extracellular)
   agmatine [cytosol] ⇌ agmatine [extracellular]
   Genes: SLC22A2
   Rhea 72131; MetaNetX MNXR95556

2609. transport of agmatine (cytosol to mitochondria)
   agmatine [cytosol] ⇌ agmatine [mitochondria]
   Rhea 72131; MetaNetX MNXR95556

2610. transport of Fe3+ (cytosol to extracellular)
   Fe3+ [extracellular] → Fe3+ [cytosol]
   Genes: HEPH or SLC40A1
   Rhea 34971; MetaNetX MNXR99522

2611. transport of quinidine (cytosol to extracellular)
   H+ [cytosol] + quinidine [extracellular] → H+ [extracellular] + quinidine [cytosol]
   Genes: SLC67A1

2612. transport of Mg2+ (cytosol to extracellular)
   Mg2+ [extracellular] → Mg2+ [cytosol]
   Genes: SLC41A1 or SLC41A2
   Rhea 29827; MetaNetX MNXR101507

2613. transport of Cu2+ (cytosol to extracellular)
   Cu2+ [extracellular] → Cu2+ [cytosol]
   Genes: SLC31A1
   Rhea 28703; MetaNetX MNXR96951

2614. transport of lipoic acid (cytosol to extracellular)
   lipoic acid [extracellular] + 2 Na+ [extracellular] → lipoic acid [cytosol] + 2 Na+ [cytosol]
   Genes: SLC5A6
   Evidence: PMID 9516450, 10329687, 15561972
   Rhea 73380, 73379; MetaNetX MNXR101093

2615. transport of 1,2-diacylglycerol-LD-PE pool (cytosol to endoplasmic reticulum)
   1,2-diacylglycerol-LD-PE pool [endoplasmic reticulum] → 1,2-diacylglycerol-LD-PE pool [cytosol]

2616. transport of LacCer pool (cytosol to endoplasmic reticulum)
   LacCer pool [endoplasmic reticulum] ⇌ LacCer pool [cytosol]

2617. transport of LacCer pool (cytosol to Golgi apparatus)
   LacCer pool [cytosol] ⇌ LacCer pool [Golgi apparatus]

2618. transport of LacCer pool (cytosol to lysosome)
   LacCer pool [cytosol] ⇌ LacCer pool [lysosome]

2619. transport of LacCer pool (cytosol to extracellular)
   LacCer pool [cytosol] ⇌ LacCer pool [extracellular]

2620. Lactosylceramide Endocytosis
   LacCer pool [extracellular] → LacCer pool [Golgi apparatus]

2621. Lactosylceramide Endocytosis
   LacCer pool [extracellular] → LacCer pool [lysosome]

2622. transport of GSSG (cytosol to endoplasmic reticulum)
   GSSG [endoplasmic reticulum] ⇌ GSSG [cytosol]
   MetaNetX MNXR100443

2623. Oxidized Glutathione Irreversible Active Transport (Rbc)
   ATP [cytosol] + GSSG [cytosol] + H2O [cytosol] → ADP [cytosol] + GSSG [extracellular] + H+ [cytosol] + Pi [cytosol]
   Evidence: PMID 21749716
   MetaNetX MNXR100444

2624. transport of gpi_sig (cytosol to endoplasmic reticulum)
   gpi_sig [endoplasmic reticulum] ⇌ gpi_sig [cytosol]
   MetaNetX MNXR142766

2625. transport of gpi_sig (cytosol to extracellular)
   gpi_sig [cytosol] ⇌ gpi_sig [extracellular]
   MetaNetX MNXR142766

2626. transport of m3gacpail_prot heparan sulfate (cytosol to endoplasmic reticulum)
   m3gacpail_prot heparan sulfate [endoplasmic reticulum] ⇌ m3gacpail_prot heparan sulfate [cytosol]

2627. transport of m3gacpail_prot heparan sulfate (cytosol to extracellular)
   m3gacpail_prot heparan sulfate [cytosol] ⇌ m3gacpail_prot heparan sulfate [extracellular]

2628. transport of mem2emgacpail_prot heparan sulfate (cytosol to endoplasmic reticulum)
   mem2emgacpail_prot heparan sulfate [endoplasmic reticulum] ⇌ mem2emgacpail_prot heparan sulfate [cytosol]
   MetaNetX MNXR142776

2629. transport of mem2emgacpail_prot heparan sulfate (cytosol to extracellular)
   mem2emgacpail_prot heparan sulfate [cytosol] ⇌ mem2emgacpail_prot heparan sulfate [extracellular]
   MetaNetX MNXR142776

2630. transport of dem2emgacpail_prot heparan sulfate (cytosol to endoplasmic reticulum)
   dem2emgacpail_prot heparan sulfate [endoplasmic reticulum] ⇌ dem2emgacpail_prot heparan sulfate [cytosol]
   MetaNetX MNXR142757

2631. transport of dem2emgacpail_prot heparan sulfate (cytosol to extracellular)
   dem2emgacpail_prot heparan sulfate [cytosol] ⇌ dem2emgacpail_prot heparan sulfate [extracellular]
   MetaNetX MNXR142757

2632. transport of dgpi_prot heparan sulfate (cytosol to endoplasmic reticulum)
   dgpi_prot heparan sulfate [endoplasmic reticulum] ⇌ dgpi_prot heparan sulfate [cytosol]
   MetaNetX MNXR142759

2633. transport of dgpi_prot heparan sulfate (cytosol to extracellular)
   dgpi_prot heparan sulfate [cytosol] ⇌ dgpi_prot heparan sulfate [extracellular]
   MetaNetX MNXR142759

2634. transport of ethanolamine-phosphate (cytosol to endoplasmic reticulum)
   ethanolamine-phosphate [endoplasmic reticulum] ⇌ ethanolamine-phosphate [cytosol]
   MetaNetX MNXR142763

2635. Transport of Ethanolamine Phosphate
   ethanolamine-phosphate [extracellular] ⇌ ethanolamine-phosphate [cytosol]
   MetaNetX MNXR142763

2636. transport of L-iduronic acid (cytosol to extracellular)
   L-iduronic acid [cytosol] → L-iduronic acid [extracellular]

2637. transport of 4-aminobutanal (cytosol to extracellular)
   4-aminobutanal [cytosol] ⇌ 4-aminobutanal [extracellular]
   MetaNetX MNXR94992

2638. transport of alloxan (cytosol to extracellular)
   alloxan [cytosol] ⇌ alloxan [extracellular]

2639. transport of sphingosine (cytosol to extracellular)
   sphingosine [cytosol] ⇌ sphingosine [extracellular]
   MetaNetX MNXR195576

2640. transport of ADP-ribose-2-phosphate (cytosol to extracellular)
   ADP-ribose-2-phosphate [cytosol] ⇌ ADP-ribose-2-phosphate [extracellular]
   MetaNetX MNXR142916

2641. transport of G00040 (cytosol to extracellular)
   G00040 [cytosol] ⇌ G00040 [extracellular]
   MetaNetX MNXR99698

2642. transport of G00079 (cytosol to extracellular)
   G00079 [cytosol] ⇌ G00079 [extracellular]

2643. transport of G00082 (cytosol to extracellular)
   G00082 [cytosol] ⇌ G00082 [extracellular]
   MetaNetX MNXR99692

2644. transport of G00083 (cytosol to extracellular)
   G00083 [cytosol] ⇌ G00083 [extracellular]
   MetaNetX MNXR99968

2645. transport of V3(NeuAc)2-Gb5Cer (cytosol to extracellular)
   V3(NeuAc)2-Gb5Cer [cytosol] ⇌ V3(NeuAc)2-Gb5Cer [extracellular]

2646. transport of G00086 (cytosol to extracellular)
   G00086 [cytosol] ⇌ G00086 [extracellular]
   MetaNetX MNXR99690

2647. transport of homovanillate (cytosol to extracellular)
   homovanillate [cytosol] → homovanillate [extracellular]
   MetaNetX MNXR143370

2648. transport of 4-hydroxyretinoic acid (cytosol to extracellular)
   4-hydroxy-all-trans-retinoate [cytosol] ⇌ 4-hydroxy-all-trans-retinoate [extracellular]
   MetaNetX MNXR100704

2649. transport of 3-deoxy-D-glycero-D-galacto-2... (cytosol to extracellular)
   3-deoxy-D-glycero-D-galacto-2-nonulosonic acid [cytosol] ⇌ 3-deoxy-D-glycero-D-galacto-2-nonulosonic acid [extracellular]
   MetaNetX MNXR142770

2650. transport of eumelanin (cytosol to extracellular)
   eumelanin [cytosol] ⇌ eumelanin [extracellular]

2651. transport of 1,2-diacylglycerol-LD-TAG pool (cytosol to Golgi apparatus)
   1,2-diacylglycerol-LD-TAG pool [Golgi apparatus] → 1,2-diacylglycerol-LD-TAG pool [cytosol]

2652. transport of AMP (cytosol to Golgi apparatus)
   AMP [Golgi apparatus] ⇌ AMP [cytosol]
   MetaNetX MNXR95830

2653. transport of phosphatidate-LD-PC pool (cytosol to Golgi apparatus)
   phosphatidate-LD-PC pool [Golgi apparatus] → phosphatidate-LD-PC pool [cytosol]

2654. phosphatidate-LD-PC pool transport(Cytosol to Mitochondria)
   phosphatidate-LD-PC pool [cytosol] ⇌ phosphatidate-LD-PC pool [mitochondria]

2655. transport of n5m2masn (cytosol to Golgi apparatus)
   n5m2masn [Golgi apparatus] ⇌ n5m2masn [cytosol]
   MetaNetX MNXR142777

2656. transport of n5m2masn (cytosol to extracellular)
   n5m2masn [cytosol] ⇌ n5m2masn [extracellular]
   MetaNetX MNXR142777

2657. transport of glcnac-alpha-1,4-core 2 (cytosol to Golgi apparatus)
   glcnac-alpha-1,4-core 2 [Golgi apparatus] ⇌ glcnac-alpha-1,4-core 2 [cytosol]
   MetaNetX MNXR142765

2658. transport of glcnac-alpha-1,4-core 2 (cytosol to extracellular)
   glcnac-alpha-1,4-core 2 [cytosol] ⇌ glcnac-alpha-1,4-core 2 [extracellular]
   MetaNetX MNXR142765

2659. transport of core 5 (cytosol to Golgi apparatus)
   core 5 [Golgi apparatus] ⇌ core 5 [cytosol]
   MetaNetX MNXR142752

2660. transport of core 5 (cytosol to extracellular)
   core 5 [cytosol] ⇌ core 5 [extracellular]
   MetaNetX MNXR142752

2661. transport of core 7 (cytosol to Golgi apparatus)
   core 7 [Golgi apparatus] ⇌ core 7 [cytosol]
   MetaNetX MNXR142753

2662. transport of core 7 (cytosol to extracellular)
   core 7 [cytosol] ⇌ core 7 [extracellular]
   MetaNetX MNXR142753

2663. transport of core 8 (cytosol to Golgi apparatus)
   core 8 [Golgi apparatus] ⇌ core 8 [cytosol]
   MetaNetX MNXR142754

2664. transport of core 8 (cytosol to extracellular)
   core 8 [cytosol] ⇌ core 8 [extracellular]
   MetaNetX MNXR142754

2665. transport of fatty acid pool (cytosol to lysosome)
   fatty acid pool [lysosome] → fatty acid pool [cytosol]

2666. transport of fatty acid pool (cytosol to extracellular)
   fatty acid pool [cytosol] → fatty acid pool [extracellular]

2667. fatty acid pool transport (Cytosol to Peroxisome)
   fatty acid pool [cytosol] ⇌ fatty acid pool [peroxisome]

2668. transport of tetrahydrobiopterin (cytosol to nucleus)
   tetrahydrobiopterin [nucleus] ⇌ tetrahydrobiopterin [cytosol]
   MetaNetX MNXR157138

2669. Transport of 5,6,7,8-Tetrahydrobiopterin
   tetrahydrobiopterin [cytosol] ⇌ tetrahydrobiopterin [extracellular]
   Evidence: PMID 24870542
   MetaNetX MNXR157138

2670. transport of glycolate (cytosol to mitochondria)
   glycolate [mitochondria] ⇌ glycolate [cytosol]
   Rhea 29450, 29447; MetaNetX MNXR145094

2671. transport of glycolate (cytosol to peroxisome)
   glycolate [cytosol] → glycolate [peroxisome]
   Genes: PXMP2
   Evidence: PMID 19352492
   Rhea 29447; MetaNetX MNXR145094
   Note: PXMP2 forms a non-selective pore in the peroxisomal membrane; Pxmp2-/- mice keep part of this permeability (PMID:19352492)

2672. Diffusion of Glycolate
   glycolate [cytosol] ⇌ glycolate [extracellular]
   Rhea 29450, 29447; MetaNetX MNXR145094

2673. transport of indoleacetate (cytosol to mitochondria)
   indoleacetate [mitochondria] ⇌ indoleacetate [cytosol]
   MetaNetX MNXR100833

2674. Transport of Indole-3-Acetate
   indoleacetate [cytosol] ⇌ indoleacetate [extracellular]
   MetaNetX MNXR100833

2675. transport of L-1-pyrroline-3-hydroxy-5-carboxylate (cytosol to mitochondria)
   L-1-pyrroline-3-hydroxy-5-carboxylate [mitochondria] ⇌ L-1-pyrroline-3-hydroxy-5-carboxylate [cytosol]
   MetaNetX MNXR180307

2676. transport of OAA (cytosol to peroxisome)
   OAA [peroxisome] ⇌ OAA [cytosol]
   Genes: PXMP2
   Evidence: PMID 19352492
   MetaNetX MNXR102100
   Note: PXMP2 forms a non-selective pore in the peroxisomal membrane; Pxmp2-/- mice keep part of this permeability (PMID:19352492)

2677. Transport of Oxaloacetate, Proton Symport
   H+ [cytosol] + OAA [cytosol] ⇌ H+ [extracellular] + OAA [extracellular]
   Evidence: PMID 10722937
   MetaNetX MNXR102100

2678. transport of deoxycholoyl-CoA (cytosol to endoplasmic reticulum)
   deoxycholoyl-CoA [endoplasmic reticulum] ⇌ deoxycholoyl-CoA [cytosol]
   MetaNetX MNXR158899

2679. transport of deoxycholoyl-CoA (cytosol to peroxisome)
   deoxycholoyl-CoA [cytosol] ⇌ deoxycholoyl-CoA [peroxisome]
   MetaNetX MNXR158899

2680. transport of dolichol (cytosol to extracellular)
   dolichol [cytosol] → dolichol [extracellular]
   MetaNetX MNXR142799

2681. Transport of 3-Hydroxyanthranilate
   3-hydroxyanthranilate [extracellular] ⇌ 3-hydroxyanthranilate [cytosol]
   MetaNetX MNXR180231

2682. transport of phosphatidate-LD-PC pool (cytosol to endoplasmic reticulum)
   phosphatidate-LD-PC pool [endoplasmic reticulum] → phosphatidate-LD-PC pool [cytosol]

2683. exchange of NADP+ and NADPH (cytosol to nucleus)
   NADP+ [cytosol] + NADPH [nucleus] ⇌ NADP+ [nucleus] + NADPH [cytosol]
   MetaNetX MNXR205772

2684. transport of glycogen (cytosol to extracellular)
   glycogen [cytosol] ⇌ glycogen [extracellular]
   MetaNetX MNXR145031

2685. transport of glycophosphatidylinositol... (cytosol to endoplasmic reticulum)
   glycophosphatidylinositol-(GPI)-anchored-protein-precursor [endoplasmic reticulum] ⇌ glycophosphatidylinositol-(GPI)-anchored-protein-precursor [cytosol]
   MetaNetX MNXR143391

2686. transport of glycophosphatidylinositol... (cytosol to extracellular)
   glycophosphatidylinositol-(GPI)-anchored-protein-precursor [cytosol] ⇌ glycophosphatidylinositol-(GPI)-anchored-protein-precursor [extracellular]
   MetaNetX MNXR143391

2687. transport of (10Z)-heptadecenoic acid (cytosol to lysosome)
   (10Z)-heptadecenoic acid [lysosome] → (10Z)-heptadecenoic acid [cytosol]
   MetaNetX MNXR156592

2688. transport of (11Z,14Z)-eicosadienoic acid (cytosol to lysosome)
   (11Z,14Z)-eicosadienoic acid [lysosome] → (11Z,14Z)-eicosadienoic acid [cytosol]
   MetaNetX MNXR155167

2689. transport of (11Z,14Z,17Z)-eicosatrienoic acid (cytosol to lysosome)
   (11Z,14Z,17Z)-eicosatrienoic acid [lysosome] → (11Z,14Z,17Z)-eicosatrienoic acid [cytosol]
   MetaNetX MNXR156593

2690. transport of (13Z)-eicosenoic acid (cytosol to lysosome)
   (13Z)-eicosenoic acid [lysosome] → (13Z)-eicosenoic acid [cytosol]
   MetaNetX MNXR156594

2691. transport of (13Z)-octadecenoic acid (cytosol to lysosome)
   (13Z)-octadecenoic acid [lysosome] → (13Z)-octadecenoic acid [cytosol]
   MetaNetX MNXR156595

2692. transport of (13Z,16Z)-docosadienoic acid (cytosol to lysosome)
   (13Z,16Z)-docosadienoic acid [lysosome] → (13Z,16Z)-docosadienoic acid [cytosol]
   MetaNetX MNXR156596

2693. transport of (4Z,7Z,10Z,13Z,16Z)-DPA (cytosol to lysosome)
   (4Z,7Z,10Z,13Z,16Z)-DPA [lysosome] → (4Z,7Z,10Z,13Z,16Z)-DPA [cytosol]
   MetaNetX MNXR97198

2694. transport of (6Z,9Z)-octadecadienoic acid (cytosol to lysosome)
   (6Z,9Z)-octadecadienoic acid [lysosome] → (6Z,9Z)-octadecadienoic acid [cytosol]
   MetaNetX MNXR101103

2695. transport of (6Z,9Z,12Z,15Z,18Z)-TPA (cytosol to lysosome)
   (6Z,9Z,12Z,15Z,18Z)-TPA [lysosome] → (6Z,9Z,12Z,15Z,18Z)-TPA [cytosol]
   MetaNetX MNXR104791

2696. transport of (6Z,9Z,12Z,15Z,18Z,21Z)-THA (cytosol to lysosome)
   (6Z,9Z,12Z,15Z,18Z,21Z)-THA [lysosome] → (6Z,9Z,12Z,15Z,18Z,21Z)-THA [cytosol]

2697. transport of (7Z)-octadecenoic acid (cytosol to lysosome)
   (7Z)-octadecenoic acid [lysosome] → (7Z)-octadecenoic acid [cytosol]
   MetaNetX MNXR156597

2698. transport of (7Z)-tetradecenoic acid (cytosol to lysosome)
   (7Z)-tetradecenoic acid [lysosome] → (7Z)-tetradecenoic acid [cytosol]
   MetaNetX MNXR156598

2699. transport of (9E)-tetradecenoic acid (cytosol to lysosome)
   (9E)-tetradecenoic acid [lysosome] → (9E)-tetradecenoic acid [cytosol]

2700. transport of (9Z,12Z,15Z,18Z)-TTA (cytosol to lysosome)
   (9Z,12Z,15Z,18Z)-TTA [lysosome] → (9Z,12Z,15Z,18Z)-TTA [cytosol]
   MetaNetX MNXR205776

2701. transport of (9Z,12Z,15Z,18Z,21Z)-TPA (cytosol to lysosome)
   (9Z,12Z,15Z,18Z,21Z)-TPA [lysosome] → (9Z,12Z,15Z,18Z,21Z)-TPA [cytosol]
   MetaNetX MNXR104787

2702. transport of 10,13,16,19-docosatetraenoic acid (cytosol to lysosome)
   10,13,16,19-docosatetraenoic acid [lysosome] → 10,13,16,19-docosatetraenoic acid [cytosol]
   MetaNetX MNXR156600

2703. transport of 10,13,16-docosatriynoic acid (cytosol to lysosome)
   (10Z,13Z,16Z)-docosatrienoic acid [lysosome] → (10Z,13Z,16Z)-docosatrienoic acid [cytosol]

2704. transport of 12,15,18,21-tetracosatetraenoic acid (cytosol to lysosome)
   12,15,18,21-tetracosatetraenoic acid [lysosome] → 12,15,18,21-tetracosatetraenoic acid [cytosol]
   MetaNetX MNXR156602

2705. transport of 13,16,19-docosatrienoic acid (cytosol to lysosome)
   13,16,19-docosatrienoic acid [lysosome] → 13,16,19-docosatrienoic acid [cytosol]
   MetaNetX MNXR156603

2706. transport of 7-palmitoleic acid (cytosol to lysosome)
   7-palmitoleic acid [lysosome] → 7-palmitoleic acid [cytosol]

2707. transport of 8,11-eicosadienoic acid (cytosol to lysosome)
   8,11-eicosadienoic acid [lysosome] → 8,11-eicosadienoic acid [cytosol]
   MetaNetX MNXR156608

2708. transport of 9-eicosenoic acid (cytosol to lysosome)
   9-eicosenoic acid [lysosome] → 9-eicosenoic acid [cytosol]
   MetaNetX MNXR156609

2709. transport of 9-heptadecylenic acid (cytosol to lysosome)
   9-heptadecylenic acid [lysosome] → 9-heptadecylenic acid [cytosol]

2710. transport of adrenic acid (cytosol to lysosome)
   adrenic acid [lysosome] → adrenic acid [cytosol]
   MetaNetX MNXR95490

2711. transport of arachidonate (cytosol to lysosome)
   arachidonate [lysosome] → arachidonate [cytosol]
   Rhea 71395; MetaNetX MNXR95918

2712. transport of behenic acid (cytosol to lysosome)
   behenic acid [lysosome] → behenic acid [cytosol]
   MetaNetX MNXR97682

2713. transport of behenic acid (cytosol to extracellular)
   ATP [cytosol] + behenic acid [cytosol] + H2O [cytosol] → ADP [cytosol] + behenic acid [extracellular] + H+ [cytosol] + Pi [cytosol]
   MetaNetX MNXR158309

2714. transport of behenic acid (cytosol to extracellular)
   behenic acid [extracellular] → behenic acid [cytosol]
   Genes: SLC27A6 or FABP3 or SLC27A1 or CD36 or SLC27A3 or FABP2 or FABP1 or FABP7 or FABP5 or SLC27A4 or FABP6 or FABP4 or FABP12 or FABP9
   MetaNetX MNXR97682

2715. transport of cerotic acid (cytosol to lysosome)
   cerotic acid [lysosome] → cerotic acid [cytosol]
   MetaNetX MNXR99122

2716. transport of cerotic acid (cytosol to extracellular)
   ATP [cytosol] + cerotic acid [cytosol] + H2O [cytosol] → ADP [cytosol] + cerotic acid [extracellular] + H+ [cytosol] + Pi [cytosol]
   Genes: ABCA1
   MetaNetX MNXR158318

2717. transport of cerotic acid (cytosol to extracellular)
   cerotic acid [extracellular] → cerotic acid [cytosol]
   Genes: SLC27A6 or FABP3 or SLC27A1 or CD36 or SLC27A3 or FABP2 or FABP1 or FABP7 or FABP5 or SLC27A4 or FABP6 or FABP4 or FABP12 or FABP9
   MetaNetX MNXR99122

2718. transport of cis-cetoleic acid (cytosol to lysosome)
   cis-cetoleic acid [lysosome] → cis-cetoleic acid [cytosol]
   MetaNetX MNXR156611

2719. transport of cis-cetoleic acid (cytosol to extracellular)
   ATP [cytosol] + cis-cetoleic acid [cytosol] + H2O [cytosol] → ADP [cytosol] + cis-cetoleic acid [extracellular] + H+ [cytosol] + Pi [cytosol]
   Genes: ABCA1
   MetaNetX MNXR158314

2720. transport of cis-cetoleic acid (cytosol to extracellular)
   cis-cetoleic acid [extracellular] → cis-cetoleic acid [cytosol]
   Genes: SLC27A6 or FABP3 or SLC27A1 or CD36 or SLC27A3 or FABP2 or FABP1 or FABP7 or FABP5 or SLC27A4 or FABP6 or FABP4 or FABP12 or FABP9
   MetaNetX MNXR156611

2721. transport of cis-erucic acid (cytosol to lysosome)
   cis-erucic acid [lysosome] → cis-erucic acid [cytosol]
   MetaNetX MNXR155159

2722. transport of cis-erucic acid (cytosol to extracellular)
   ATP [cytosol] + cis-erucic acid [cytosol] + H2O [cytosol] → ADP [cytosol] + cis-erucic acid [extracellular] + H+ [cytosol] + Pi [cytosol]
   MetaNetX MNXR158311

2723. transport of cis-erucic acid (cytosol to extracellular)
   cis-erucic acid [extracellular] → cis-erucic acid [cytosol]
   Genes: SLC27A6 or FABP3 or SLC27A1 or CD36 or SLC27A3 or FABP2 or FABP1 or FABP7 or FABP5 or SLC27A4 or FABP6 or FABP4 or FABP12 or FABP9
   MetaNetX MNXR155159

2724. transport of cis-gondoic acid (cytosol to lysosome)
   cis-gondoic acid [lysosome] → cis-gondoic acid [cytosol]
   MetaNetX MNXR156441

2725. transport of cis-gondoic acid (cytosol to extracellular)
   ATP [cytosol] + cis-gondoic acid [cytosol] + H2O [cytosol] → ADP [cytosol] + cis-gondoic acid [extracellular] + H+ [cytosol] + Pi [cytosol]
   MetaNetX MNXR155157

2726. transport of cis-gondoic acid (cytosol to extracellular)
   cis-gondoic acid [extracellular] → cis-gondoic acid [cytosol]
   Genes: SLC27A6 or FABP3 or SLC27A1 or CD36 or SLC27A3 or FABP2 or FABP1 or FABP7 or FABP5 or SLC27A4 or FABP6 or FABP4 or FABP12 or FABP9
   MetaNetX MNXR156441

2727. Transport of 11-Cis-Eicosenoate, Active
   ATP [cytosol] + cis-gondoic acid [extracellular] + H2O [cytosol] → ADP [cytosol] + cis-gondoic acid [cytosol] + H+ [cytosol] + Pi [cytosol]
   Genes: SLC27A5 or SLC27A6 or SLC27A1 or SLC27A2 or SLC27A3 or SLC27A4
   Evidence: PMID 16868315, 17901542, 16357361, 17495600
   MetaNetX MNXR155157

2728. transport of cis-vaccenic acid (cytosol to lysosome)
   cis-vaccenic acid [lysosome] → cis-vaccenic acid [cytosol]

2729. transport of cis-vaccenic acid (cytosol to extracellular)
   ATP [cytosol] + cis-vaccenic acid [cytosol] + H2O [cytosol] → ADP [cytosol] + cis-vaccenic acid [extracellular] + H+ [cytosol] + Pi [cytosol]
   Genes: ABCA1

2730. transport of cis-vaccenic acid (cytosol to extracellular)
   cis-vaccenic acid [extracellular] → cis-vaccenic acid [cytosol]
   Genes: SLC27A6 or FABP3 or SLC27A1 or CD36 or SLC27A3 or FABP2 or FABP1 or FABP7 or FABP5 or SLC27A4 or FABP6 or FABP4 or FABP12 or FABP9

2731. transport of DHA (cytosol to lysosome)
   DHA [lysosome] → DHA [cytosol]
   MetaNetX MNXR96919

2732. transport of DHA (cytosol to extracellular)
   ATP [cytosol] + DHA [cytosol] + H2O [cytosol] → ADP [cytosol] + DHA [extracellular] + H+ [cytosol] + Pi [cytosol]
   Genes: ABCA1
   MetaNetX MNXR155128

2733. transport of DHA (cytosol to extracellular)
   DHA [extracellular] → DHA [cytosol]
   Genes: SLC27A6 or FABP3 or SLC27A1 or CD36 or SLC27A3 or FABP2 or FABP1 or FABP7 or FABP5 or SLC27A4 or FABP6 or FABP4 or FABP12 or FABP9
   MetaNetX MNXR96919

2734. transport of DHA (cytosol to extracellular), EC 6.2.1.-
   DHA [extracellular] + Na+ [extracellular] → DHA [cytosol] + Na+ [cytosol]
   Genes: SLC27A6 or SLC27A1 or SLC27A3 or SLC27A4
   MetaNetX MNXR99456

2735. transport of dihomo-gamma-linolenate (cytosol to lysosome)
   dihomo-gamma-linolenate [lysosome] → dihomo-gamma-linolenate [cytosol]
   MetaNetX MNXR97504

2736. transport of DPA (cytosol to lysosome)
   DPA [lysosome] → DPA [cytosol]
   MetaNetX MNXR96773

2737. transport of DPA (cytosol to extracellular)
   ATP [cytosol] + DPA [cytosol] + H2O [cytosol] → ADP [cytosol] + DPA [extracellular] + H+ [cytosol] + Pi [cytosol]
   Genes: ABCA1
   MetaNetX MNXR158326

2738. transport of DPA (cytosol to extracellular)
   DPA [extracellular] → DPA [cytosol]
   Genes: SLC27A6 or FABP3 or SLC27A1 or CD36 or SLC27A3 or FABP2 or FABP1 or FABP7 or FABP5 or SLC27A4 or FABP6 or FABP4 or FABP12 or FABP9
   MetaNetX MNXR96773

2739. transport of eicosanoate (cytosol to lysosome)
   eicosanoate [lysosome] → eicosanoate [cytosol]
   MetaNetX MNXR95921

2740. transport of eicosanoate (cytosol to extracellular)
   ATP [cytosol] + eicosanoate [cytosol] + H2O [cytosol] → ADP [cytosol] + eicosanoate [extracellular] + H+ [cytosol] + Pi [cytosol]
   MetaNetX MNXR157241

2741. transport of eicosanoate (cytosol to extracellular)
   eicosanoate [extracellular] → eicosanoate [cytosol]
   Genes: SLC27A6 or FABP3 or SLC27A1 or CD36 or SLC27A3 or FABP2 or FABP1 or FABP7 or FABP5 or SLC27A4 or FABP6 or FABP4 or FABP12 or FABP9
   MetaNetX MNXR95921

2742. Uptake of Arachidate
   ATP [cytosol] + CoA [cytosol] + eicosanoate [extracellular] → AMP [cytosol] + eicosanoyl-CoA [cytosol] + PPi [cytosol]
   Evidence: PMID 10518211, 20086080, 12856180, 26635907
   Rhea 46209, 46208; MetaNetX MNXR95919

2743. Fatty Acid Intracellular Transport
   eicosanoyl-CoA [cytosol] ⇌ eicosanoyl-CoA [peroxisome]
   MetaNetX MNXR95914

2744. transport of eicosanoate (cytosol to extracellular), EC 6.2.1.-
   eicosanoate [extracellular] + Na+ [extracellular] → eicosanoate [cytosol] + Na+ [cytosol]
   Genes: SLC27A6 or SLC27A1 or SLC27A3 or SLC27A4
   MetaNetX MNXR99453

2745. transport of elaidate (cytosol to lysosome)
   elaidate [lysosome] → elaidate [cytosol]
   MetaNetX MNXR192005

2746. transport of elaidate (cytosol to extracellular)
   ATP [cytosol] + elaidate [cytosol] + H2O [cytosol] → ADP [cytosol] + elaidate [extracellular] + H+ [cytosol] + Pi [cytosol]
   Evidence: PMID 16858612
   MetaNetX MNXR105491

2747. transport of elaidate (cytosol to extracellular)
   elaidate [extracellular] → elaidate [cytosol]
   Genes: SLC27A6 or FABP3 or SLC27A1 or CD36 or SLC27A3 or FABP2 or FABP1 or FABP7 or FABP5 or SLC27A4 or FABP6 or FABP4 or FABP12 or FABP9
   Evidence: PMID 12856180, 12883891, 11023036, 1554704, 18021224, 4553030, 793184, 8725559, 8781017, 12739169
   MetaNetX MNXR192005

2748. transport of EPA (cytosol to lysosome)
   EPA [lysosome] → EPA [cytosol]
   MetaNetX MNXR104905

2749. transport of EPA (cytosol to extracellular)
   ATP [cytosol] + EPA [cytosol] + H2O [cytosol] → ADP [cytosol] + EPA [extracellular] + H+ [cytosol] + Pi [cytosol]
   Genes: ABCA1
   MetaNetX MNXR157242

2750. transport of EPA (cytosol to extracellular)
   EPA [extracellular] → EPA [cytosol]
   Genes: SLC27A6 or FABP3 or SLC27A1 or CD36 or SLC27A3 or FABP2 or FABP1 or FABP7 or FABP5 or SLC27A4 or FABP6 or FABP4 or FABP12 or FABP9
   MetaNetX MNXR104905

2751. transport of EPA (cytosol to nucleus)
   EPA [cytosol] ⇌ EPA [nucleus]
   MetaNetX MNXR104905

2752. transport of EPA (cytosol to endoplasmic reticulum)
   EPA [cytosol] ⇌ EPA [endoplasmic reticulum]
   MetaNetX MNXR104905

2753. transport of EPA (cytosol to peroxisome)
   EPA [cytosol] ⇌ EPA [peroxisome]
   MetaNetX MNXR104905

2754. prostaglandin-endoperoxide synthase (EPA), EC 1.14.99.1
   EPA + H+ + NADPH + O2 → (18R)-HEPE + H2O + NADP+  (cytosol)
   Genes: PTGS2 or PTGS1
   MetaNetX MNXR158541

2755. Transport (ATP-Dependent) into Extracellular Space, EC 7.6.2.2
   (18R)-HEPE [cytosol] + ATP [cytosol] + H2O [cytosol] → (18R)-HEPE [extracellular] + ADP [cytosol] + H+ [cytosol] + Pi [cytosol]
   Genes: ABCC1 or ABCC4
   Evidence: PMID 18353444, 23945567
   MetaNetX MNXR155189

2756. transport of gamma-linolenate (cytosol to lysosome)
   gamma-linolenate [lysosome] → gamma-linolenate [cytosol]
   MetaNetX MNXR101114

2757. transport of heneicosanoic acid (cytosol to lysosome)
   heneicosanoic acid [lysosome] → heneicosanoic acid [cytosol]
   MetaNetX MNXR156619

2758. transport of heneicosanoic acid (cytosol to extracellular)
   ATP [cytosol] + H2O [cytosol] + heneicosanoic acid [cytosol] → ADP [cytosol] + H+ [cytosol] + heneicosanoic acid [extracellular] + Pi [cytosol]
   MetaNetX MNXR158308

2759. transport of heneicosanoic acid (cytosol to extracellular)
   heneicosanoic acid [extracellular] → heneicosanoic acid [cytosol]
   Genes: SLC27A6 or FABP3 or SLC27A1 or CD36 or SLC27A3 or FABP2 or FABP1 or FABP7 or FABP5 or SLC27A4 or FABP6 or FABP4 or FABP12 or FABP9
   MetaNetX MNXR156619

2760. transport of lauric acid (cytosol to lysosome)
   lauric acid [lysosome] → lauric acid [cytosol]
   MetaNetX MNXR97211

2761. transport of lauric acid (cytosol to extracellular)
   ATP [cytosol] + H2O [cytosol] + lauric acid [cytosol] → ADP [cytosol] + H+ [cytosol] + lauric acid [extracellular] + Pi [cytosol]
   Genes: NAE1 or AP1G1 or CA5A
   Evidence: PMID 16858612
   MetaNetX MNXR105499

2762. transport of lauric acid (cytosol to extracellular)
   lauric acid [extracellular] → lauric acid [cytosol]
   Genes: SLC27A6 or FABP3 or SLC27A1 or CD36 or SLC27A3 or FABP2 or FABP1 or FABP7 or FABP5 or SLC27A4 or FABP6 or FABP4 or FABP12 or FABP9
   Evidence: PMID 12856180, 12883891, 11023036, 1554704, 18021224, 4553030, 793184, 8725559, 8781017, 12739169
   MetaNetX MNXR97211

2763. transport of lignocerate (cytosol to lysosome)
   lignocerate [lysosome] → lignocerate [cytosol]
   Rhea 45260; MetaNetX MNXR101065

2764. transport of lignocerate (cytosol to extracellular)
   ATP [cytosol] + H2O [cytosol] + lignocerate [cytosol] → ADP [cytosol] + H+ [cytosol] + lignocerate [extracellular] + Pi [cytosol]
   Evidence: PMID 16858612
   MetaNetX MNXR105494

2765. transport of lignocerate (cytosol to extracellular)
   lignocerate [extracellular] → lignocerate [cytosol]
   Genes: SLC27A6 or FABP3 or SLC27A1 or CD36 or SLC27A3 or FABP2 or FABP1 or FABP7 or FABP5 or SLC27A4 or FABP6 or FABP4 or FABP12 or FABP9
   Evidence: PMID 12856180, 12883891, 11023036, 1554704, 18021224, 4553030, 793184, 8725559, 8781017, 12739169
   Rhea 45260; MetaNetX MNXR101065

2766. transport of lignocerate (cytosol to extracellular), EC 6.2.1.-
   lignocerate [extracellular] + Na+ [extracellular] → lignocerate [cytosol] + Na+ [cytosol]
   Genes: SLC27A6 or SLC27A3 or SLC27A4

2767. Lignocerate Transport by FATP
   ATP [cytosol] + CoA [cytosol] + lignocerate [extracellular] → AMP [cytosol] + PPi [cytosol] + tetracosanoyl-CoA [cytosol]
   Genes: SLC27A1 or SLC27A2
   Rhea 33639; MetaNetX MNXR191031

2768. transport of tetracosanoyl-CoA (cytosol to peroxisome)
   tetracosanoyl-CoA [cytosol] ⇌ tetracosanoyl-CoA [peroxisome]
   Genes: ABCD1
   MetaNetX MNXR188325

2769. transport of lignocericyl-CoA from cytosol to peroxisome
   ATP [cytosol] + H2O [cytosol] + tetracosanoyl-CoA [cytosol] → ADP [cytosol] + H+ [cytosol] + Pi [cytosol] + tetracosanoyl-CoA [peroxisome]
   Genes: ABCD1 and ABCD2
   Evidence: PMID 17039367, 11248239, 18854420
   MetaNetX MNXR188323

2770. transport of linoleate (cytosol to lysosome)
   linoleate [lysosome] → linoleate [cytosol]
   Rhea 45264; MetaNetX MNXR101107

2771. transport of linoleate (cytosol to extracellular)
   ATP [cytosol] + H2O [cytosol] + linoleate [cytosol] → ADP [cytosol] + H+ [cytosol] + linoleate [extracellular] + Pi [cytosol]
   Evidence: PMID 16858612
   MetaNetX MNXR105490

2772. transport of linoleate (cytosol to extracellular)
   linoleate [extracellular] → linoleate [cytosol]
   Genes: SLC27A6 or FABP3 or SLC27A1 or CD36 or SLC27A3 or FABP2 or FABP1 or FABP7 or FABP5 or SLC27A4 or FABP6 or FABP4 or FABP12 or FABP9
   Evidence: PMID 12883891, 12856180, 11023036, 1554704, 18021224, 4553030, 793184, 8725559, 8781017, 12739169
   Rhea 45264; MetaNetX MNXR101107

2773. Uptake of Linoleic Acid
   ATP [cytosol] + CoA [cytosol] + linoleate [extracellular] → AMP [cytosol] + linoleoyl-CoA [cytosol] + PPi [cytosol]
   Genes: SLC27A4
   Evidence: PMID 10518211, 20086080, 12856180, 26635907
   Rhea 33651; MetaNetX MNXR101075

2774. Transport Reaction, EC 2.3.1.15
   linoleoyl-CoA [cytosol] ⇌ linoleoyl-CoA [endoplasmic reticulum]
   Evidence: PMID 17466261
   MetaNetX MNXR105455

2775. transport of linoleoyl-CoA (cytosol to peroxisome)
   ATP [cytosol] + H2O [cytosol] + linoleoyl-CoA [cytosol] → ADP [cytosol] + H+ [cytosol] + linoleoyl-CoA [peroxisome] + Pi [cytosol]
   Genes: IDH3G or PDZD4 or ABCD1 or PNCK or SRPK3 or BCAP31
   Evidence: PMID 18619829
   MetaNetX MNXR106314

2776. transport of linolenate (cytosol to lysosome)
   linolenate [lysosome] → linolenate [cytosol]
   MetaNetX MNXR101110

2777. transport of margaric acid (cytosol to lysosome)
   margaric acid [lysosome] → margaric acid [cytosol]
   MetaNetX MNXR100688

2778. transport of margaric acid (cytosol to extracellular)
   ATP [cytosol] + H2O [cytosol] + margaric acid [cytosol] → ADP [cytosol] + H+ [cytosol] + margaric acid [extracellular] + Pi [cytosol]
   MetaNetX MNXR158271

2779. transport of margaric acid (cytosol to extracellular)
   margaric acid [extracellular] → margaric acid [cytosol]
   Genes: SLC27A6 or FABP3 or SLC27A1 or CD36 or SLC27A3 or FABP2 or FABP1 or FABP7 or FABP5 or SLC27A4 or FABP6 or FABP4 or FABP12 or FABP9
   MetaNetX MNXR100688

2780. transport of mead acid (cytosol to lysosome)
   mead acid [lysosome] → mead acid [cytosol]
   MetaNetX MNXR205045

2781. transport of mead acid (cytosol to extracellular)
   ATP [cytosol] + H2O [cytosol] + mead acid [cytosol] → ADP [cytosol] + H+ [cytosol] + mead acid [extracellular] + Pi [cytosol]
   MetaNetX MNXR205048

2782. transport of mead acid (cytosol to extracellular)
   mead acid [extracellular] → mead acid [cytosol]
   Genes: SLC27A6 or FABP3 or SLC27A1 or CD36 or SLC27A3 or FABP2 or FABP1 or FABP7 or FABP5 or SLC27A4 or FABP6 or FABP4 or FABP12 or FABP9
   MetaNetX MNXR205045

Subsystem: Transport reactions